Biosynthesis of nucleotide sugars - Thermococcus sibiricus
KEGG pathway tsi01250
Organism: Thermococcus sibiricus (Prokaryotes > Archaea > Methanobacteriota > Thermococcus)
Derived from the reference map by orthology, which does not show that the pathway is active here.
Class: Pathway map

## dTDP-L-Rha biosynthesis, Glc-1P => dTDP-L-Rha (module M00793, complete in this genome)
(1) D-Glucose 1-phosphate => dTDP-glucose. dTTP + D-Glucose 1-phosphate <=> Diphosphate + dTDP-glucose (R02328, EC 2.7.7.24). Catalysed by glucose-1-phosphate thymidylyltransferase: TSIB_2017, TSIB_2044; UDP-N-acetylglucosamine diphosphorylase / glucose-1-phosphate thymidylyltransferase / UDP-N-acetylgalactosamine diphosphorylase / glucosamine-1-phosphate N-acetyltransferase / galactosamine-1-phosphate N-acetyltransferase: TSIB_1312.
(2) dTDP-glucose => dTDP-4-oxo-6-deoxy-D-glucose. dTDP-glucose <=> dTDP-4-oxo-6-deoxy-D-glucose + H2O (R06513, EC 4.2.1.46). Catalysed by dTDP-glucose 4,6-dehydratase: TSIB_2045.
(3) dTDP-4-oxo-6-deoxy-D-glucose <=> dTDP-4-dehydro-beta-L-rhamnose (R06514, EC 5.1.3.13). Catalysed by dTDP-4-dehydrorhamnose 3,5-epimerase: TSIB_2047.
(4) dTDP-4-dehydro-beta-L-rhamnose => dTDP-L-rhamnose. dTDP-L-rhamnose + NADP+ <=> dTDP-4-dehydro-beta-L-rhamnose + NADPH + H+ (R02777, EC 1.1.1.133). Catalysed by dTDP-4-dehydrorhamnose reductase: TSIB_2048.

## UDP-GlcNAc biosynthesis, prokaryotes, Fru-6P => UDP-GlcNAc (module M00909, complete in this genome)
(1) D-Fructose 6-phosphate => D-Glucosamine 6-phosphate. L-Glutamine + D-Fructose 6-phosphate <=> L-Glutamate + D-Glucosamine 6-phosphate (R00768, EC 2.6.1.16). Catalysed by glutamine---fructose-6-phosphate transaminase (isomerizing): TSIB_0417.
(2) D-Glucosamine 6-phosphate => alpha-D-Glucosamine 1-phosphate. alpha-D-Glucosamine 1-phosphate <=> D-Glucosamine 6-phosphate (R02060, EC 5.4.2.10). Catalysed by phosphoglucosamine mutase: TSIB_0184.
(3) alpha-D-Glucosamine 1-phosphate => N-Acetyl-alpha-D-glucosamine 1-phosphate. Acetyl-CoA + alpha-D-Glucosamine 1-phosphate <=> CoA + N-Acetyl-alpha-D-glucosamine 1-phosphate (R05332, EC 2.3.1.157). Catalysed by UDP-N-acetylglucosamine diphosphorylase / glucose-1-phosphate thymidylyltransferase / UDP-N-acetylgalactosamine diphosphorylase / glucosamine-1-phosphate N-acetyltransferase / galactosamine-1-phosphate N-acetyltransferase: TSIB_1312.
(4) N-Acetyl-alpha-D-glucosamine 1-phosphate => UDP-N-acetyl-alpha-D-glucosamine. UTP + N-Acetyl-alpha-D-glucosamine 1-phosphate <=> Diphosphate + UDP-N-acetyl-alpha-D-glucosamine (R00416, EC 2.7.7.23). Catalysed by UDP-N-acetylglucosamine diphosphorylase / glucose-1-phosphate thymidylyltransferase / UDP-N-acetylgalactosamine diphosphorylase / glucosamine-1-phosphate N-acetyltransferase / galactosamine-1-phosphate N-acetyltransferase: TSIB_1312.

## GDP-Man biosynthesis, Fru-6P => GDP-Man (module M01000, complete in this genome)
(1) D-Fructose 6-phosphate <=> D-Mannose 6-phosphate. D-Mannose 6-phosphate <=> D-Fructose 6-phosphate (R00772, EC 5.3.1.8). Catalysed by mannose-1-phosphate guanylyltransferase / mannose-6-phosphate isomerase: TSIB_0249.
(2) D-Mannose 6-phosphate <=> D-Mannose 1-phosphate (R01818, EC 5.4.2.8). Catalysed by phosphomannomutase / phosphoglucomutase: TSIB_0248.
(3) D-Mannose 1-phosphate => GDP-mannose. GTP + D-Mannose 1-phosphate <=> Diphosphate + GDP-mannose (R00885, EC 2.7.7.13). Catalysed by mannose-1-phosphate guanylyltransferase: TSIB_0150, TSIB_0504; mannose-1-phosphate guanylyltransferase / mannose-6-phosphate isomerase: TSIB_0249.

## UDP-Gal biosynthesis, Gal => UDP-Gal (module M00554, complete in this genome)
(1) alpha-D-Galactose => alpha-D-Galactose 1-phosphate. ATP + alpha-D-Galactose <=> ADP + alpha-D-Galactose 1-phosphate (R01092, EC 2.7.1.6). Catalysed by galactokinase: TSIB_0583.
(2) alpha-D-Galactose 1-phosphate => UDP-alpha-D-galactose. UDP-glucose + alpha-D-Galactose 1-phosphate <=> D-Glucose 1-phosphate + UDP-alpha-D-galactose (R00955, EC 2.7.7.12). Catalysed by UDPglucose--hexose-1-phosphate uridylyltransferase: TSIB_0579.

## UDP-ManNAcA biosynthesis, UDP-GlcNAc => UDP-ManNAcA (module M01014, complete in this genome)
(1) UDP-N-acetyl-alpha-D-glucosamine <=> UDP-N-acetyl-D-mannosamine (R00420, EC 5.1.3.14). Catalysed by UDP-N-acetylglucosamine 2-epimerase (non-hydrolysing): TSIB_1920.
(2) UDP-N-acetyl-D-mannosamine => UDP-N-acetyl-D-mannosaminouronate. UDP-N-acetyl-D-mannosamine + 2 NAD+ + H2O <=> UDP-N-acetyl-D-mannosaminouronate + 2 NADH + 2 H+ (R03317, EC 1.1.1.336). Catalysed by UDP-N-acetyl-D-mannosaminuronic acid dehydrogenase: TSIB_1921.

## UDP-GalNAc biosynthesis, Fru-6P => UDP-GalNAc (module M01002, partly present)
(1) D-Fructose 6-phosphate => D-Glucosamine 6-phosphate. Reaction R00768 (TSIB_0417), as in step 1 of module M00909.
(2) D-Glucosamine 6-phosphate <=> D-Galactosamine 6-phosphate. Reaction R12220. No gene is listed for this step.
(3) D-Galactosamine 6-phosphate => alpha-D-Galactosamine 1-phosphate. Reaction R12221. No gene is listed for this step.
(4) alpha-D-Galactosamine 1-phosphate => N-Acetyl-alpha-D-galactosamine 1-phosphate. Acetyl-CoA + alpha-D-Galactosamine 1-phosphate <=> CoA + N-Acetyl-alpha-D-galactosamine 1-phosphate (R12242, EC 2.3.1.276). Catalysed by UDP-N-acetylglucosamine diphosphorylase / glucose-1-phosphate thymidylyltransferase / UDP-N-acetylgalactosamine diphosphorylase / glucosamine-1-phosphate N-acetyltransferase / galactosamine-1-phosphate N-acetyltransferase: TSIB_1312.
(5) N-Acetyl-alpha-D-galactosamine 1-phosphate => UDP-N-acetyl-D-galactosamine. UTP + N-Acetyl-alpha-D-galactosamine 1-phosphate <=> Diphosphate + UDP-N-acetyl-D-galactosamine (R10183, EC 2.7.7.83). Catalysed by UDP-N-acetylglucosamine diphosphorylase / glucose-1-phosphate thymidylyltransferase / UDP-N-acetylgalactosamine diphosphorylase / glucosamine-1-phosphate N-acetyltransferase / galactosamine-1-phosphate N-acetyltransferase: TSIB_1312.

## Further reactions
* UDP-2-acetamido-3-amino-2,3-dideoxy-alpha-D-glucuronate => UDP-2,3-diacetamido-2,3-dideoxy-alpha-D-glucuronate. Acetyl-CoA + UDP-2-acetamido-3-amino-2,3-dideoxy-alpha-D-glucuronate <=> CoA + UDP-2,3-diacetamido-2,3-dideoxy-alpha-D-glucuronate (R10100, EC 2.3.1.201). Catalysed by UDP-2-acetamido-3-amino-2,3-dideoxy-glucuronate N-acetyltransferase: TSIB_2027.
* UDP-2,3-diacetamido-2,3-dideoxy-alpha-D-glucuronate <=> UDP-2,3-diacetamido-2,3-dideoxy-alpha-D-mannuronate (R09600, EC 5.1.3.23). Catalysed by UDP-GlcNAc3NAcA epimerase: TSIB_2024.
* GDP-4-dehydro-6-deoxy-D-mannose => GDP-4-amino-4,6-dideoxy-alpha-D-mannose. GDP-4-amino-4,6-dideoxy-alpha-D-mannose + 2-Oxoglutarate <=> GDP-4-dehydro-6-deoxy-D-mannose + L-Glutamate (R10460, EC 2.6.1.102). Catalysed by perosamine synthetase: TSIB_2028.
* alpha-D-Glucose 6-phosphate => D-Glucose 1-phosphate. D-Glucose 1-phosphate <=> alpha-D-Glucose 6-phosphate (R00959, EC 5.4.2.2). Catalysed by phosphomannomutase / phosphoglucomutase: TSIB_0248.
* UDP-glucose <=> UDP-alpha-D-galactose (R00291, EC 5.1.3.2). Catalysed by UDP-glucose 4-epimerase: TSIB_0649, TSIB_2014.
* D-Fructose => D-Fructose 6-phosphate. ATP + D-Fructose <=> ADP + D-Fructose 6-phosphate (R00760, EC 2.7.1.4). Catalysed by fructokinase: TSIB_0357.

## Modules complete in this genome
* UDP-Gal biosynthesis, Gal => UDP-Gal (M00554)
* dTDP-L-Rha biosynthesis, Glc-1P => dTDP-L-Rha (M00793)
* UDP-GlcNAc biosynthesis, prokaryotes, Fru-6P => UDP-GlcNAc (M00909)
* UDP-ManNAcA biosynthesis, UDP-GlcNAc => UDP-ManNAcA (M01014)
* GDP-Man biosynthesis, Fru-6P => GDP-Man (M01000)
